Pathway: Sulfur cycle - Agrobacterium vitis VAR03-1
KEGG pathway avf01320
Organism: Agrobacterium vitis VAR03-1 (Prokaryotes > Bacteria > Alphaproteobacteria > Agrobacterium)
The steps and any description are KEGG's general ones. This genome's genes are matched to them by orthology.
Only part of this genome's gene assignments is listed here.
Class: Pathway map

Sulfur is one of the six most common chemical elements CHNOPS that constitute living organisms. This map shows a biogeochemical cycle of sulfur compounds and how different microorganisms are responsible for chemical transformations under different environments including atmospheric, hydrospheric and lithospheric environments. Details of chemical reactions and responsible enzymes are shown in map00920 for Sulfur metabolism. Here chemical transformations are represented by KEGG modules, including sulfur reduction from elemental sulfur to hydrogen sulfide by sulfur-reducing bacteria and archaea, sulfide oxidation from hydrogen sulfide to elemental sulfur by sulfur-oxidizing phototrophs, sulfur oxidataion from thiosulfate to sulfate by sulfur-oxidizing chemotrophs, dissimilatory sulfate reduction by sulfate-reducing bacteria and archaea, and assimilatory sulfate reduction by both prokaryotes and eukaryotes excluding animals.

Reactions
* Sulfate => Adenylyl sulfate. ATP + Sulfate <=> Diphosphate + Adenylyl sulfate (R00529, EC 2.7.7.4). Catalysed by sulfate adenylyltransferase subunit 1: cysN (RvVAR031_11780); sulfate adenylyltransferase subunit 2: cysD_1 (RvVAR031_11770).
* 3'-Phosphoadenylyl sulfate => Sulfite. Thioredoxin + 3'-Phosphoadenylyl sulfate <=> Thioredoxin disulfide + Sulfite + Adenosine 3',5'-bisphosphate (R02021, EC 1.8.4.8). Catalysed by phosphoadenosine phosphosulfate reductase: cysH (RvVAR031_11760).
* Sulfite => Hydrogen sulfide. Hydrogen sulfide + 3 NADP+ + 3 H2O <=> Sulfite + 3 NADPH + 3 H+ (R00858, EC 1.8.1.2). Catalysed by sulfite reductase (NADPH) hemoprotein beta-component: RvVAR031_19030.
* Hydrogen sulfide => L-Cysteine. O-Acetyl-L-serine + Hydrogen sulfide <=> L-Cysteine + Acetate (R00897, EC 2.5.1.47). Catalysed by cysteine synthase: cysK (RvVAR031_06660), cysK2 (RvVAR031_17440).

Modules complete in this genome
* Cysteine biosynthesis, serine => cysteine (M00021)
